Phenylalanine metabolism in Lactobacillus crispatus (strain ST1)
Subsystem of Path2Models BMID000000140702, a genome-scale metabolic model of Lactobacillus crispatus (strain ST1). It holds 2 reactions and 5 genes.
The model assigns no subsystems; reactions are grouped by the KEGG pathway of their KEGG reaction, so a group may be only a fragment of its pathway. Arrows are two-way because the pipeline did not curate directions.

- H(+) + NADH(2-) + acetyl-CoA(4-) <-> CoA + acetaldehyde + NAD(+) in the intracellular. acetaldehyde:NAD+ oxidoreductase (CoA-acetylating) (EC 1.2.1.10), encoded by LCRIS_00464 or MetaCyc_GIX1_1733_MONOMER. KEGG R00228.
- 2-oxoglutarate + L-phenylalanine <-> keto-phenylpyruvate + L-glutamate in the intracellular. L-Phenylalanine:2-oxoglutarate aminotransferase (EC 2.6.1.1, 2.6.1.24, 2.6.1.42, 2.6.1.5, 2.6.1.57, 2.6.1.58, 2.6.1.60, 2.6.1.7, 2.6.1.9), encoded by MetaCyc_GIX1_556_MONOMER or MetaCyc_GIX1_942_MONOMER or MetaCyc_GIX1_1052_MONOMER. KEGG R00694.